PWY-8184 in an organism or community that the file does not name
Subsystem of GCA_003315195.1 (dienerlab/2026_strain_course), a genome-scale metabolic model of an organism or community that the file does not name. It holds 3 reactions and 2 genes.

reaction | equation | compartment | EC | gene rule | PMID
rxn00806_c0: L-Leucine:2-oxoglutarate aminotransferase | 2-Oxoglutarate + L-Leucine <-> L-Glutamate + 4MOP | cytosol | 2.6.1.6, 2.6.1.42 | QNRV01000001_1_105 or QNRV01000011_1_45 | -
rxn00903_c0: L-Valine:2-oxoglutarate aminotransferase | 2-Oxoglutarate + L-Valine <-> L-Glutamate + 3-Methyl-2-oxobutanoate | cytosol | 2.6.1.6, 2.6.1.42 | QNRV01000001_1_105 or QNRV01000011_1_45 | -
rxn01575_c0: L-Isoleucine:2-oxoglutarate aminotransferase | 2-Oxoglutarate + L-Isoleucine <-> L-Glutamate + 3MOP | cytosol | 2.6.1.6, 2.6.1.42 | QNRV01000001_1_105 or QNRV01000011_1_45 | -